Pathway: Biosynthesis of secondary metabolites - Tateyamaria omphalii (part 1 of 3)
KEGG pathway tom01110
Organism: Tateyamaria omphalii (Prokaryotes > Bacteria > Alphaproteobacteria > Tateyamaria)
Derived from the reference map by orthology, which does not show that the pathway is active here.
Class: Pathway map

Valine/isoleucine biosynthesis, pyruvate => valine / 2-oxobutanoate => isoleucine (module M00019, complete in this genome):
(1) Pyruvate <=> (S)-2-Acetolactate. (S)-2-Acetolactate + CO2 <=> 2 Pyruvate (R00226, EC 2.2.1.6). Catalysed by acetolactate synthase I/II/III large subunit: BWR18_01355, BWR18_05850; acetolactate synthase I/III small subunit: BWR18_05845.
(2) (S)-2-Acetolactate <=> 3-Hydroxy-3-methyl-2-oxobutanoic acid (R05071, EC 1.1.1.86). Catalysed by ketol-acid reductoisomerase: BWR18_04985.
(3) 3-Hydroxy-3-methyl-2-oxobutanoic acid <=> (R)-2,3-Dihydroxy-3-methylbutanoate. (R)-2,3-Dihydroxy-3-methylbutanoate + NADP+ <=> 3-Hydroxy-3-methyl-2-oxobutanoic acid + NADPH + H+ (R04440, EC 1.1.1.86). Catalysed by ketol-acid reductoisomerase: BWR18_04985.
- Alternative to steps 2-3: (S)-2-Acetolactate => (R)-2,3-Dihydroxy-3-methylbutanoate. (R)-2,3-Dihydroxy-3-methylbutanoate + NADP+ <=> (S)-2-Acetolactate + NADPH + H+ (R04439, EC 1.1.1.86). Catalysed by ketol-acid reductoisomerase: BWR18_04985.
(4) (R)-2,3-Dihydroxy-3-methylbutanoate <=> 3-Methyl-2-oxobutanoic acid. (R)-2,3-Dihydroxy-3-methylbutanoate <=> 3-Methyl-2-oxobutanoic acid + H2O (R04441, EC 4.2.1.9). Catalysed by dihydroxy-acid dehydratase: BWR18_17050.
(5) 3-Methyl-2-oxobutanoic acid <=> L-Valine. L-Valine + 2-Oxoglutarate <=> 3-Methyl-2-oxobutanoic acid + L-Glutamate (R01214, EC 2.6.1.42). Catalysed by branched-chain amino acid aminotransferase: BWR18_01215, BWR18_06415, BWR18_16115.
(6) New starting compound: 2-Oxobutanoate <=> (S)-2-Aceto-2-hydroxybutanoate. Pyruvate + 2-Oxobutanoate <=> (S)-2-Aceto-2-hydroxybutanoate + CO2 (R08648, EC 2.2.1.6). Catalysed by acetolactate synthase I/II/III large subunit: BWR18_01355, BWR18_05850; acetolactate synthase I/III small subunit: BWR18_05845.
(7) (S)-2-Aceto-2-hydroxybutanoate <=> (R)-3-Hydroxy-3-methyl-2-oxopentanoate (R05069, EC 1.1.1.86). Catalysed by ketol-acid reductoisomerase: BWR18_04985.
(8) (R)-3-Hydroxy-3-methyl-2-oxopentanoate <=> (R)-2,3-Dihydroxy-3-methylpentanoate. (R)-2,3-Dihydroxy-3-methylpentanoate + NADP+ <=> (R)-3-Hydroxy-3-methyl-2-oxopentanoate + NADPH + H+ (R05068, EC 1.1.1.86). Catalysed by ketol-acid reductoisomerase: BWR18_04985.
(9) (R)-2,3-Dihydroxy-3-methylpentanoate <=> (S)-3-Methyl-2-oxopentanoic acid. (R)-2,3-Dihydroxy-3-methylpentanoate <=> (S)-3-Methyl-2-oxopentanoic acid + H2O (R05070, EC 4.2.1.9). Catalysed by dihydroxy-acid dehydratase: BWR18_17050.
(10) (S)-3-Methyl-2-oxopentanoic acid <=> L-Isoleucine. L-Isoleucine + 2-Oxoglutarate <=> (S)-3-Methyl-2-oxopentanoic acid + L-Glutamate (R02199, EC 2.6.1.42). Catalysed by branched-chain amino acid aminotransferase: BWR18_01215, BWR18_06415, BWR18_16115.

C5 isoprenoid biosynthesis, non-mevalonate pathway (module M00096, complete in this genome):
(1) D-Glyceraldehyde 3-phosphate + Pyruvate <=> 1-Deoxy-D-xylulose 5-phosphate. Pyruvate + D-Glyceraldehyde 3-phosphate <=> 1-Deoxy-D-xylulose 5-phosphate + CO2 (R05636, EC 2.2.1.7). Catalysed by 1-deoxy-D-xylulose-5-phosphate synthase: BWR18_16145, BWR18_20290.
(2) 1-Deoxy-D-xylulose 5-phosphate <=> 2-C-Methyl-D-erythritol 4-phosphate. 2-C-Methyl-D-erythritol 4-phosphate + NADP+ <=> 1-Deoxy-D-xylulose 5-phosphate + NADPH + H+ (R05688, EC 1.1.1.267). Catalysed by 1-deoxy-D-xylulose-5-phosphate reductoisomerase: BWR18_06155.
(3) 2-C-Methyl-D-erythritol 4-phosphate <=> 4-(Cytidine 5'-diphospho)-2-C-methyl-D-erythritol. 2-C-Methyl-D-erythritol 4-phosphate + CTP <=> 4-(Cytidine 5'-diphospho)-2-C-methyl-D-erythritol + Diphosphate (R05633, EC 2.7.7.60). Catalysed by 2-C-methyl-D-erythritol 4-phosphate cytidylyltransferase: BWR18_07800.
(4) 4-(Cytidine 5'-diphospho)-2-C-methyl-D-erythritol <=> 2-Phospho-4-(cytidine 5'-diphospho)-2-C-methyl-D-erythritol. 4-(Cytidine 5'-diphospho)-2-C-methyl-D-erythritol + ATP <=> 2-Phospho-4-(cytidine 5'-diphospho)-2-C-methyl-D-erythritol + ADP (R05634, EC 2.7.1.148). Catalysed by 4-diphosphocytidyl-2-C-methyl-D-erythritol kinase: BWR18_11770.
(5) 2-Phospho-4-(cytidine 5'-diphospho)-2-C-methyl-D-erythritol <=> 2-C-Methyl-D-erythritol 2,4-cyclodiphosphate. 2-Phospho-4-(cytidine 5'-diphospho)-2-C-methyl-D-erythritol <=> 2-C-Methyl-D-erythritol 2,4-cyclodiphosphate + CMP (R05637, EC 4.6.1.12). Catalysed by 2-C-methyl-D-erythritol 2,4-cyclodiphosphate synthase: BWR18_07805.
(6) 2-C-Methyl-D-erythritol 2,4-cyclodiphosphate <=> 1-Hydroxy-2-methyl-2-butenyl 4-diphosphate. 2-C-Methyl-D-erythritol 2,4-cyclodiphosphate + 2 Reduced ferredoxin <=> 1-Hydroxy-2-methyl-2-butenyl 4-diphosphate + H2O + 2 Oxidized ferredoxin (R08689, EC 1.17.7.1). Catalysed by (E)-4-hydroxy-3-methylbut-2-enyl-diphosphate synthase: BWR18_05780. Alternatively: 1-Hydroxy-2-methyl-2-butenyl 4-diphosphate + H2O + Oxidized flavodoxin <=> 2-C-Methyl-D-erythritol 2,4-cyclodiphosphate + Reduced flavodoxin (R10859, EC 1.17.7.3). Catalysed by (E)-4-hydroxy-3-methylbut-2-enyl-diphosphate synthase: BWR18_05780.
(7) 1-Hydroxy-2-methyl-2-butenyl 4-diphosphate <=> Isopentenyl diphosphate. 1-Hydroxy-2-methyl-2-butenyl 4-diphosphate + 2 Reduced ferredoxin + 2 H+ <=> Isopentenyl diphosphate + 2 Oxidized ferredoxin + H2O (R05884, EC 1.17.7.4). Catalysed by 4-hydroxy-3-methylbut-2-en-1-yl diphosphate reductase: BWR18_13680.
(8) Isopentenyl diphosphate <=> Dimethylallyl diphosphate (R01123, EC 5.3.3.2). Catalysed by isopentenyl-diphosphate Delta-isomerase: BWR18_20040.

Shikimate pathway, phosphoenolpyruvate + erythrose-4P => chorismate (module M00022, complete in this genome):
(1) Phosphoenolpyruvate + D-Erythrose 4-phosphate <=> 2-Dehydro-3-deoxy-D-arabino-heptonate 7-phosphate. Phosphoenolpyruvate + D-Erythrose 4-phosphate + H2O <=> 2-Dehydro-3-deoxy-D-arabino-heptonate 7-phosphate + Orthophosphate (R01826, EC 2.5.1.54). Catalysed by 3-deoxy-7-phosphoheptulonate synthase: BWR18_07000.
(2) 2-Dehydro-3-deoxy-D-arabino-heptonate 7-phosphate <=> 3-Dehydroquinate. 2-Dehydro-3-deoxy-D-arabino-heptonate 7-phosphate <=> 3-Dehydroquinate + Orthophosphate (R03083, EC 4.2.3.4). Catalysed by 3-dehydroquinate synthase: BWR18_06085.
(3) 3-Dehydroquinate <=> 3-Dehydroshikimate. 3-Dehydroquinate <=> 3-Dehydroshikimate + H2O (R03084, EC 4.2.1.10). Catalysed by 3-dehydroquinate dehydratase II: BWR18_07160.
(4) 3-Dehydroshikimate <=> Shikimate. Shikimate + NADP+ <=> 3-Dehydroshikimate + NADPH + H+ (R02413, EC 1.1.1.25). Catalysed by shikimate dehydrogenase: BWR18_16545.
(5) Shikimate <=> Shikimate 3-phosphate. ATP + Shikimate <=> ADP + Shikimate 3-phosphate (R02412, EC 2.7.1.71). Catalysed by shikimate kinase: BWR18_06080.
(6) Shikimate 3-phosphate <=> 5-O-(1-Carboxyvinyl)-3-phosphoshikimate. Phosphoenolpyruvate + Shikimate 3-phosphate <=> Orthophosphate + 5-O-(1-Carboxyvinyl)-3-phosphoshikimate (R03460, EC 2.5.1.19). Catalysed by 3-phosphoshikimate 1-carboxyvinyltransferase: BWR18_03585.
(7) 5-O-(1-Carboxyvinyl)-3-phosphoshikimate <=> Chorismate. 5-O-(1-Carboxyvinyl)-3-phosphoshikimate <=> Chorismate + Orthophosphate (R01714, EC 4.2.3.5). Catalysed by chorismate synthase: BWR18_16090.

Tryptophan biosynthesis, chorismate => tryptophan (module M00023, complete in this genome):
(1) Chorismate <=> Anthranilate. Chorismate + Ammonia <=> Anthranilate + Pyruvate + H2O (R00985, EC 4.1.3.27). Catalysed by anthranilate synthase component I: BWR18_08285; anthranilate synthase component II: BWR18_08295. Alternatively: Chorismate + L-Glutamine <=> Anthranilate + Pyruvate + L-Glutamate (R00986, EC 4.1.3.27). Catalysed by anthranilate synthase component I: BWR18_08285; anthranilate synthase component II: BWR18_08295.
(2) Anthranilate <=> N-(5-Phospho-D-ribosyl)anthranilate. N-(5-Phospho-D-ribosyl)anthranilate + Diphosphate <=> Anthranilate + 5-Phospho-alpha-D-ribose 1-diphosphate (R01073, EC 2.4.2.18). Catalysed by anthranilate phosphoribosyltransferase: BWR18_08300.
(3) N-(5-Phospho-D-ribosyl)anthranilate <=> 1-(2-Carboxyphenylamino)-1-deoxy-D-ribulose 5-phosphate (R03509, EC 5.3.1.24). Catalysed by phosphoribosylanthranilate isomerase: BWR18_03505.
(4) 1-(2-Carboxyphenylamino)-1-deoxy-D-ribulose 5-phosphate <=> Indoleglycerol phosphate. 1-(2-Carboxyphenylamino)-1-deoxy-D-ribulose 5-phosphate <=> Indoleglycerol phosphate + CO2 + H2O (R03508, EC 4.1.1.48). Catalysed by indole-3-glycerol phosphate synthase: BWR18_08305.
(5) Indoleglycerol phosphate <=> L-Tryptophan. L-Serine + Indoleglycerol phosphate <=> L-Tryptophan + D-Glyceraldehyde 3-phosphate + H2O (R02722, EC 4.2.1.20). Catalysed by tryptophan synthase alpha chain: BWR18_03600; tryptophan synthase beta chain: BWR18_03515.

Spirilloxanthin biosynthesis, bacteria, lycopene => spirilloxanthin (module M01039, complete in this genome):
(1) Lycopene <=> 1-Hydroxy-1,2-dihydrolycopene. Lycopene + H2O <=> 1-Hydroxy-1,2-dihydrolycopene (R07519, EC 4.2.1.131). Catalysed by carotenoid 1,2-hydratase: BWR18_20215.
(2) 1-Hydroxy-1,2-dihydrolycopene <=> 3,4-Dehydrorhodopin. 1-Hydroxy-1,2-dihydrolycopene + Acceptor <=> 3,4-Dehydrorhodopin + Reduced acceptor (R07520, EC 1.3.99.27). Catalysed by 1-hydroxycarotenoid 3,4-desaturase: BWR18_20220.
(3) 3,4-Dehydrorhodopin <=> Anhydrorhodovibrin. 3,4-Dehydrorhodopin + S-Adenosyl-L-methionine <=> Anhydrorhodovibrin + S-Adenosyl-L-homocysteine (R07521, EC 2.1.1.210). Catalysed by demethylspheroidene O-methyltransferase: BWR18_20230.
(4) Anhydrorhodovibrin <=> Rhodovibrin. Anhydrorhodovibrin + H2O <=> Rhodovibrin (R07522, EC 4.2.1.131). Catalysed by carotenoid 1,2-hydratase: BWR18_20215.
(5) Rhodovibrin <=> Hydroxyspirilloxanthin (R07523, EC 1.3.99.27). Catalysed by 1-hydroxycarotenoid 3,4-desaturase: BWR18_20220.
(6) Hydroxyspirilloxanthin <=> Spirilloxanthin. Hydroxyspirilloxanthin + S-Adenosyl-L-methionine <=> Spirilloxanthin + S-Adenosyl-L-homocysteine (R07524, EC 2.1.1.210). Catalysed by demethylspheroidene O-methyltransferase: BWR18_20230.

Leucine biosynthesis, 2-oxoisovalerate => 2-oxoisocaproate (module M00432, complete in this genome):
(1) 3-Methyl-2-oxobutanoic acid + Acetyl-CoA <=> alpha-Isopropylmalate. alpha-Isopropylmalate + CoA <=> Acetyl-CoA + 3-Methyl-2-oxobutanoic acid + H2O (R01213, EC 2.3.3.13). Catalysed by 2-isopropylmalate synthase: BWR18_08190, BWR18_18980.
(2) alpha-Isopropylmalate <=> (2R,3S)-3-Isopropylmalate. alpha-Isopropylmalate <=> 2-Isopropylmaleate + H2O (R03968, EC 4.2.1.33). Catalysed by 3-isopropylmalate/(R)-2-methylmalate dehydratase large subunit: BWR18_15240; 3-isopropylmalate/(R)-2-methylmalate dehydratase small subunit: BWR18_15255. Then: (2R,3S)-3-Isopropylmalate <=> 2-Isopropylmaleate + H2O (R04001, EC 4.2.1.33). Catalysed by 3-isopropylmalate/(R)-2-methylmalate dehydratase large subunit: BWR18_15240; 3-isopropylmalate/(R)-2-methylmalate dehydratase small subunit: BWR18_15255.
(3) (2R,3S)-3-Isopropylmalate => 4-Methyl-2-oxopentanoate. (2R,3S)-3-Isopropylmalate + NAD+ <=> (2S)-2-Isopropyl-3-oxosuccinate + NADH + H+ (R04426, EC 1.1.1.85). Catalysed by 3-isopropylmalate dehydrogenase: BWR18_11215, BWR18_15270. Then: 4-Methyl-2-oxopentanoate + CO2 <=> (2S)-2-Isopropyl-3-oxosuccinate (R01652). Non-enzymatic.

dTDP-L-Rha biosynthesis, Glc-1P => dTDP-L-Rha (module M00793, complete in this genome):
(1) D-Glucose 1-phosphate <=> dTDP-glucose. dTTP + D-Glucose 1-phosphate <=> Diphosphate + dTDP-glucose (R02328, EC 2.7.7.24). Catalysed by glucose-1-phosphate thymidylyltransferase: BWR18_21235.
(2) dTDP-glucose <=> dTDP-4-oxo-6-deoxy-D-glucose. dTDP-glucose <=> dTDP-4-oxo-6-deoxy-D-glucose + H2O (R06513, EC 4.2.1.46). Catalysed by dTDP-glucose 4,6-dehydratase: BWR18_21250.
(3) dTDP-4-oxo-6-deoxy-D-glucose <=> dTDP-4-dehydro-beta-L-rhamnose (R06514, EC 5.1.3.13). Catalysed by dTDP-4-dehydrorhamnose 3,5-epimerase: BWR18_21255.
(4) dTDP-4-dehydro-beta-L-rhamnose <=> dTDP-L-rhamnose. dTDP-L-rhamnose + NADP+ <=> dTDP-4-dehydro-beta-L-rhamnose + NADPH + H+ (R02777, EC 1.1.1.133). Catalysed by dTDP-4-dehydrorhamnose reductase: BWR18_21240.

C10-C20 isoprenoid biosynthesis, bacteria (module M00364, complete in this genome):
(1) Dimethylallyl diphosphate + Isopentenyl diphosphate <=> Geranyl diphosphate. Dimethylallyl diphosphate + Isopentenyl diphosphate <=> Diphosphate + Geranyl diphosphate (R01658, EC 2.5.1.1). Catalysed by farnesyl diphosphate synthase: BWR18_16140; geranylgeranyl diphosphate synthase, type II: BWR18_20225.
(2) Geranyl diphosphate + Isopentenyl diphosphate <=> trans,trans-Farnesyl diphosphate. Geranyl diphosphate + Isopentenyl diphosphate <=> Diphosphate + trans,trans-Farnesyl diphosphate (R02003, EC 2.5.1.10). Catalysed by farnesyl diphosphate synthase: BWR18_16140; geranylgeranyl diphosphate synthase, type II: BWR18_20225.
(3) trans,trans-Farnesyl diphosphate + Isopentenyl diphosphate <=> Geranylgeranyl diphosphate. trans,trans-Farnesyl diphosphate + Isopentenyl diphosphate <=> Diphosphate + Geranylgeranyl diphosphate (R02061, EC 2.5.1.29). Catalysed by geranylgeranyl diphosphate synthase, type II: BWR18_20225.

Cysteine biosynthesis, serine => cysteine (module M00021, complete in this genome):
(1) L-Serine <=> O-Acetyl-L-serine. L-Serine + Acetyl-CoA <=> O-Acetyl-L-serine + CoA (R00586, EC 2.3.1.30). Catalysed by serine O-acetyltransferase: BWR18_05275.
(2) O-Acetyl-L-serine + Hydrogen sulfide <=> L-Cysteine. O-Acetyl-L-serine + Hydrogen sulfide <=> L-Cysteine + Acetate (R00897, EC 2.5.1.47). Catalysed by cysteine synthase: BWR18_06845.

Histidine biosynthesis, PRPP => histidine (module M00026, partly present):
(1) 5-Phospho-alpha-D-ribose 1-diphosphate <=> 1-(5-Phospho-D-ribosyl)-ATP. 1-(5-Phospho-D-ribosyl)-ATP + Diphosphate <=> ATP + 5-Phospho-alpha-D-ribose 1-diphosphate (R01071, EC 2.4.2.17). Catalysed by ATP phosphoribosyltransferase: BWR18_12700; ATP phosphoribosyltransferase regulatory subunit: BWR18_12705.
(2) 1-(5-Phospho-D-ribosyl)-ATP <=> Phosphoribosyl-AMP. 1-(5-Phospho-D-ribosyl)-ATP + H2O <=> Phosphoribosyl-AMP + Diphosphate (R04035, EC 3.6.1.31). Catalysed by phosphoribosyl-ATP pyrophosphohydrolase: BWR18_09365.
(3) Phosphoribosyl-AMP <=> 5-(5-Phospho-D-ribosylaminoformimino)-1-(5-phosphoribosyl)-imidazole-4-carboxamide. Phosphoribosyl-AMP + H2O <=> 5-(5-Phospho-D-ribosylaminoformimino)-1-(5-phosphoribosyl)-imidazole-4-carboxamide (R04037, EC 3.5.4.19). Catalysed by phosphoribosyl-AMP cyclohydrolase: BWR18_07975.
(4) 5-(5-Phospho-D-ribosylaminoformimino)-1-(5-phosphoribosyl)-imidazole-4-carboxamide <=> N-(5'-Phospho-D-1'-ribulosylformimino)-5-amino-1-(5''-phospho-D-ribosyl)-4-imidazolecarboxamide (R04640, EC 5.3.1.16). Catalysed by phosphoribosylformimino-5-aminoimidazole carboxamide ribotide isomerase: BWR18_09385.
(5) N-(5'-Phospho-D-1'-ribulosylformimino)-5-amino-1-(5''-phospho-D-ribosyl)-4-imidazolecarboxamide <=> D-erythro-1-(Imidazol-4-yl)glycerol 3-phosphate. N-(5'-Phospho-D-1'-ribulosylformimino)-5-amino-1-(5''-phospho-D-ribosyl)-4-imidazolecarboxamide + L-Glutamine <=> D-erythro-1-(Imidazol-4-yl)glycerol 3-phosphate + 1-(5'-Phosphoribosyl)-5-amino-4-imidazolecarboxamide + L-Glutamate (R04558, EC 4.3.2.10). Catalysed by imidazole glycerol-phosphate synthase subunit HisF: BWR18_09370; imidazole glycerol-phosphate synthase subunit HisH: BWR18_09360.
(6) D-erythro-1-(Imidazol-4-yl)glycerol 3-phosphate <=> 3-(Imidazol-4-yl)-2-oxopropyl phosphate. D-erythro-1-(Imidazol-4-yl)glycerol 3-phosphate <=> 3-(Imidazol-4-yl)-2-oxopropyl phosphate + H2O (R03457, EC 4.2.1.19). Catalysed by imidazoleglycerol-phosphate dehydratase: BWR18_09355.
(7) 3-(Imidazol-4-yl)-2-oxopropyl phosphate <=> L-Histidinol phosphate. L-Histidinol phosphate + 2-Oxoglutarate <=> 3-(Imidazol-4-yl)-2-oxopropyl phosphate + L-Glutamate (R03243, EC 2.6.1.9). Catalysed by histidinol-phosphate aminotransferase: BWR18_09875, BWR18_11695.
(8) L-Histidinol phosphate <=> L-Histidinol. Reaction R03013. No gene is listed for this step.
(9) L-Histidinol <=> L-Histidinal. L-Histidinol + NAD+ <=> L-Histidinal + NADH + H+ (R03012, EC 1.1.1.23). Catalysed by histidinol dehydrogenase: BWR18_00345.
(10) L-Histidinal <=> L-Histidine. L-Histidinal + H2O + NAD+ <=> L-Histidine + NADH + H+ (R01163, EC 1.1.1.23). Catalysed by histidinol dehydrogenase: BWR18_00345.

Riboflavin biosynthesis, plants and bacteria, GTP => riboflavin/FMN/FAD (module M00125, partly present):
(1) GTP <=> 2,5-Diamino-6-(5-phospho-D-ribosylamino)pyrimidin-4(3H)-one. GTP + 4 H2O <=> Formate + 2,5-Diamino-6-(5-phospho-D-ribosylamino)pyrimidin-4(3H)-one + 2 Orthophosphate (R00425, EC 3.5.4.25). Catalysed by GTP cyclohydrolase II: BWR18_15730; 3,4-dihydroxy 2-butanone 4-phosphate synthase / GTP cyclohydrolase II: BWR18_12125.
(2) 2,5-Diamino-6-(5-phospho-D-ribosylamino)pyrimidin-4(3H)-one <=> 5-Amino-6-(5'-phosphoribosylamino)uracil. 2,5-Diamino-6-(5-phospho-D-ribosylamino)pyrimidin-4(3H)-one + H2O <=> 5-Amino-6-(5'-phosphoribosylamino)uracil + Ammonia (R03459, EC 3.5.4.26). Catalysed by diaminohydroxyphosphoribosylaminopyrimidine deaminase / 5-amino-6-(5-phosphoribosylamino)uracil reductase: BWR18_12150.
(3) 5-Amino-6-(5'-phosphoribosylamino)uracil <=> 5-Amino-6-(5'-phospho-D-ribitylamino)uracil. 5-Amino-6-(5'-phospho-D-ribitylamino)uracil + NADP+ <=> 5-Amino-6-(5'-phosphoribosylamino)uracil + NADPH + H+ (R03458, EC 1.1.1.193). Catalysed by diaminohydroxyphosphoribosylaminopyrimidine deaminase / 5-amino-6-(5-phosphoribosylamino)uracil reductase: BWR18_12150.
(4) 5-Amino-6-(5'-phospho-D-ribitylamino)uracil <=> 5-Amino-6-(1-D-ribitylamino)uracil. Reaction R07280. No gene is listed for this step.
(5) New starting compound: D-Ribulose 5-phosphate <=> L-3,4-Dihydroxybutan-2-one 4-phosphate. D-Ribulose 5-phosphate <=> L-3,4-Dihydroxybutan-2-one 4-phosphate + Formate (R07281, EC 4.1.99.12). Catalysed by 3,4-dihydroxy 2-butanone 4-phosphate synthase / GTP cyclohydrolase II: BWR18_12125.
(6) 5-Amino-6-(1-D-ribitylamino)uracil + L-3,4-Dihydroxybutan-2-one 4-phosphate <=> 6,7-Dimethyl-8-(D-ribityl)lumazine. 5-Amino-6-(1-D-ribitylamino)uracil + L-3,4-Dihydroxybutan-2-one 4-phosphate <=> 6,7-Dimethyl-8-(D-ribityl)lumazine + 2 H2O + Orthophosphate (R04457, EC 2.5.1.78). Catalysed by 6,7-dimethyl-8-ribityllumazine synthase: BWR18_12120, BWR18_16070.
(7) 6,7-Dimethyl-8-(D-ribityl)lumazine <=> Riboflavin. 2 6,7-Dimethyl-8-(D-ribityl)lumazine <=> Riboflavin + 5-Amino-6-(1-D-ribitylamino)uracil (R00066, EC 2.5.1.9). Catalysed by riboflavin synthase: BWR18_12130.
(8) Riboflavin <=> FMN. ATP + Riboflavin <=> ADP + FMN (R00549, EC 2.7.1.26). Catalysed by riboflavin kinase / FMN adenylyltransferase: BWR18_11560.
(9) FMN <=> FAD. ATP + FMN <=> Diphosphate + FAD (R00161, EC 2.7.7.2). Catalysed by riboflavin kinase / FMN adenylyltransferase: BWR18_11560.

Heme biosynthesis, plants and bacteria, glutamate => heme (module M00121, partly present):
(1) L-Glutamate <=> L-Glutamyl-tRNA(Glu). tRNA(Glu) + L-Glutamate + ATP <=> L-Glutamyl-tRNA(Glu) + Diphosphate + AMP (R05578, EC 6.1.1.17). Catalysed by glutamyl-tRNA synthetase: BWR18_08330, BWR18_19030.
(2) L-Glutamyl-tRNA(Glu) <=> (S)-4-Amino-5-oxopentanoate. Reaction R04109. No gene is listed for this step.
(3) (S)-4-Amino-5-oxopentanoate <=> 5-Aminolevulinate. Reaction R02272. No gene is listed for this step.
(4) 5-Aminolevulinate <=> Porphobilinogen. 2 5-Aminolevulinate <=> Porphobilinogen + 2 H2O (R00036, EC 4.2.1.24). Catalysed by porphobilinogen synthase: BWR18_07695.
(5) Porphobilinogen <=> Hydroxymethylbilane. 4 Porphobilinogen + H2O <=> Hydroxymethylbilane + 4 Ammonia (R00084, EC 2.5.1.61). Catalysed by hydroxymethylbilane synthase: BWR18_14170.
(6) Hydroxymethylbilane <=> Uroporphyrinogen III. Hydroxymethylbilane <=> Uroporphyrinogen III + H2O (R03165, EC 4.2.1.75). Catalysed by uroporphyrinogen-III synthase: BWR18_16380.
(7) Uroporphyrinogen III <=> Coproporphyrinogen III. Uroporphyrinogen III <=> Coproporphyrinogen III + 4 CO2 (R03197, EC 4.1.1.37). Catalysed by uroporphyrinogen decarboxylase: BWR18_14165.
(8) Coproporphyrinogen III <=> Protoporphyrinogen IX. Coproporphyrinogen III + Oxygen <=> Protoporphyrinogen IX + 2 CO2 + 2 H2O (R03220, EC 1.3.3.3). Catalysed by coproporphyrinogen III oxidase: BWR18_14180. Alternatively: Coproporphyrinogen III + 2 S-Adenosyl-L-methionine <=> Protoporphyrinogen IX + 2 CO2 + 2 L-Methionine + 2 5'-Deoxyadenosine (R06895, EC 1.3.98.3). Catalysed by oxygen-independent coproporphyrinogen III oxidase: BWR18_02915.
(9) Protoporphyrinogen IX => Protoporphyrin. Protoporphyrinogen IX + 3 Acceptor <=> Protoporphyrin + 3 Reduced acceptor (R12605, EC 1.3.99.-). Catalysed by protoporphyrinogen IX oxidase: BWR18_16555.
(10) Protoporphyrin <=> Heme. Protoporphyrin + Fe2+ <=> Heme + 2 H+ (R00310, EC 4.98.1.1). Catalysed by protoporphyrin/coproporphyrin ferrochelatase: BWR18_16720.

Lysine biosynthesis, DAP aminotransferase pathway, aspartate => lysine (module M00527, partly present):
(1) L-Aspartate <=> 4-Phospho-L-aspartate. ATP + L-Aspartate <=> ADP + 4-Phospho-L-aspartate (R00480, EC 2.7.2.4). Catalysed by aspartate kinase: BWR18_10395.
(2) 4-Phospho-L-aspartate <=> L-Aspartate 4-semialdehyde. L-Aspartate 4-semialdehyde + Orthophosphate + NADP+ <=> 4-Phospho-L-aspartate + NADPH + H+ (R02291, EC 1.2.1.11). Catalysed by aspartate-semialdehyde dehydrogenase: BWR18_15895.
(3) L-Aspartate 4-semialdehyde <=> (2S,4S)-4-Hydroxy-2,3,4,5-tetrahydrodipicolinate. L-Aspartate 4-semialdehyde + Pyruvate <=> (2S,4S)-4-Hydroxy-2,3,4,5-tetrahydrodipicolinate + H2O (R10147, EC 4.3.3.7). Catalysed by 4-hydroxy-tetrahydrodipicolinate synthase: BWR18_11970, BWR18_14670.
(4) (2S,4S)-4-Hydroxy-2,3,4,5-tetrahydrodipicolinate <=> 2,3,4,5-Tetrahydrodipicolinate. 2,3,4,5-Tetrahydrodipicolinate + NAD+ + H2O <=> (2S,4S)-4-Hydroxy-2,3,4,5-tetrahydrodipicolinate + NADH + H+ (R04198, EC 1.17.1.8). Catalysed by 4-hydroxy-tetrahydrodipicolinate reductase: BWR18_18015. Alternatively: 2,3,4,5-Tetrahydrodipicolinate + NADP+ + H2O <=> (2S,4S)-4-Hydroxy-2,3,4,5-tetrahydrodipicolinate + NADPH + H+ (R04199, EC 1.17.1.8). Catalysed by 4-hydroxy-tetrahydrodipicolinate reductase: BWR18_18015.
(5) 2,3,4,5-Tetrahydrodipicolinate <=> LL-2,6-Diaminoheptanedioate. Reaction R07613. No gene is listed for this step.
(6) LL-2,6-Diaminoheptanedioate <=> meso-2,6-Diaminoheptanedioate (R02735, EC 5.1.1.7). Catalysed by diaminopimelate epimerase: BWR18_16035.
(7) meso-2,6-Diaminoheptanedioate <=> L-Lysine. meso-2,6-Diaminoheptanedioate <=> L-Lysine + CO2 (R00451, EC 4.1.1.20). Catalysed by diaminopimelate decarboxylase: BWR18_00885.

Siroheme biosynthesis, glutamyl-tRNA => siroheme (module M00846, partly present):
(1) L-Glutamyl-tRNA(Glu) <=> (S)-4-Amino-5-oxopentanoate. Reaction R04109. No gene is listed for this step.
(2) (S)-4-Amino-5-oxopentanoate <=> 5-Aminolevulinate. Reaction R02272. No gene is listed for this step.
(3) 5-Aminolevulinate <=> Porphobilinogen. Reaction R00036 (BWR18_07695), as in step 4 of module M00121.
(4) Porphobilinogen <=> Hydroxymethylbilane. Reaction R00084 (BWR18_14170), as in step 5 of module M00121.
(5) Hydroxymethylbilane <=> Uroporphyrinogen III. Reaction R03165 (BWR18_16380), as in step 6 of module M00121.
(6) Uroporphyrinogen III <=> Precorrin 2. 2 S-Adenosyl-L-methionine + Uroporphyrinogen III <=> 2 S-Adenosyl-L-homocysteine + Precorrin 2 (R03194, EC 2.1.1.107). Catalysed by uroporphyrin-III C-methyltransferase / precorrin-2 dehydrogenase / sirohydrochlorin ferrochelatase: BWR18_05575, BWR18_12295; uroporphyrin-III C-methyltransferase: BWR18_10995.
(7) Precorrin 2 <=> Sirohydrochlorin. Precorrin 2 + NAD+ <=> Sirohydrochlorin + NADH + H+ (R03947, EC 1.3.1.76). Catalysed by uroporphyrin-III C-methyltransferase / precorrin-2 dehydrogenase / sirohydrochlorin ferrochelatase: BWR18_05575, BWR18_12295.
(8) Sirohydrochlorin <=> Siroheme. Siroheme + 2 H+ <=> Fe2+ + Sirohydrochlorin (R02864, EC 4.99.1.4). Catalysed by uroporphyrin-III C-methyltransferase / precorrin-2 dehydrogenase / sirohydrochlorin ferrochelatase: BWR18_05575, BWR18_12295.

Glyoxylate cycle (module M00012, partly present):
(1) Acetyl-CoA + Oxaloacetate <=> Citrate. Citrate + CoA <=> Acetyl-CoA + H2O + Oxaloacetate (R00351, EC 2.3.3.1). Catalysed by citrate synthase: BWR18_08335.
(2) Citrate <=> cis-Aconitate. Citrate <=> cis-Aconitate + H2O (R01325, EC 4.2.1.3). Catalysed by aconitate hydratase: BWR18_02180.
(3) cis-Aconitate <=> Isocitrate. Isocitrate <=> cis-Aconitate + H2O (R01900, EC 4.2.1.3). Catalysed by aconitate hydratase: BWR18_02180.
(4) Isocitrate <=> Glyoxylate. Reaction R00479. No gene is listed for this step.
(5) Acetyl-CoA + Glyoxylate <=> (S)-Malate. (S)-Malate + CoA <=> Acetyl-CoA + H2O + Glyoxylate (R00472, EC 2.3.3.9). Catalysed by malate synthase: BWR18_09000.
(6) (S)-Malate <=> Oxaloacetate. (S)-Malate + NAD+ <=> Oxaloacetate + NADH + H+ (R00342, EC 1.1.1.37). Catalysed by malate dehydrogenase: BWR18_01005.

Ubiquinone biosynthesis, prokaryotes, chorismate (+ polyprenyl-PP) => ubiquinol (module M00117, partly present):
(1) Chorismate <=> 4-Hydroxybenzoate. Reaction R01302. No gene is listed for this step.
(2) 4-Hydroxybenzoate + all-trans-Polyprenyl diphosphate <=> 4-Hydroxy-3-polyprenylbenzoate. all-trans-Polyprenyl diphosphate + 4-Hydroxybenzoate <=> 4-Hydroxy-3-polyprenylbenzoate + Diphosphate (R05000, EC 2.5.1.39). Catalysed by 4-hydroxybenzoate polyprenyltransferase: BWR18_11995.
(3) 4-Hydroxy-3-polyprenylbenzoate <=> 2-Polyprenylphenol. Reaction R04985. No gene is listed for this step.
(4) 2-Polyprenylphenol <=> 2-Polyprenyl-6-hydroxyphenol. Reaction R08768. No gene is listed for this step.
(5) 2-Polyprenyl-6-hydroxyphenol <=> 2-Polyprenyl-6-methoxyphenol. 2-Polyprenyl-6-hydroxyphenol + S-Adenosyl-L-methionine <=> 2-Polyprenyl-6-methoxyphenol + S-Adenosyl-L-homocysteine (R08769, EC 2.1.1.222). Catalysed by 2-polyprenyl-6-hydroxyphenyl methylase / 3-demethylubiquinone-9 3-methyltransferase: BWR18_07280, BWR18_16750.
(6) 2-Polyprenyl-6-methoxyphenol <=> 2-Methoxy-6-all-trans-polyprenyl-1,4-benzoquinol. 2-Polyprenyl-6-methoxyphenol + Oxygen <=> 2-Methoxy-6-all-trans-polyprenyl-1,4-benzoquinol + H2O (R12658, EC 1.14.13.-). Catalysed by 2-octaprenyl-6-methoxyphenol hydroxylase: BWR18_05005, BWR18_17835.
(7) 2-Methoxy-6-all-trans-polyprenyl-1,4-benzoquinol <=> 5-Methoxy-2-methyl-3-(all-trans-polyprenyl)benzene-1,4-diol. S-Adenosyl-L-methionine + 2-Methoxy-6-all-trans-polyprenyl-1,4-benzoquinol <=> S-Adenosyl-L-homocysteine + 5-Methoxy-2-methyl-3-(all-trans-polyprenyl)benzene-1,4-diol (R09737, EC 2.1.1.201). Catalysed by demethylmenaquinone methyltransferase / 2-methoxy-6-polyprenyl-1,4-benzoquinol methylase: BWR18_16285.
(8) 5-Methoxy-2-methyl-3-(all-trans-polyprenyl)benzene-1,4-diol <=> 3-Demethylubiquinol. Reaction R12067. No gene is listed for this step.
(9) 3-Demethylubiquinol <=> Ubiquinol. S-Adenosyl-L-methionine + 3-Demethylubiquinol <=> S-Adenosyl-L-homocysteine + Ubiquinol (R12657, EC 2.1.1.64). Catalysed by 2-polyprenyl-6-hydroxyphenyl methylase / 3-demethylubiquinone-9 3-methyltransferase: BWR18_07280, BWR18_16750.

Threonine biosynthesis, aspartate => homoserine => threonine (module M00018, partly present):
(1) L-Aspartate <=> 4-Phospho-L-aspartate. Reaction R00480 (BWR18_10395), as in step 1 of module M00527.
(2) 4-Phospho-L-aspartate <=> L-Aspartate 4-semialdehyde. Reaction R02291 (BWR18_15895), as in step 2 of module M00527.
(3) L-Aspartate 4-semialdehyde <=> L-Homoserine. L-Homoserine + NAD+ <=> L-Aspartate 4-semialdehyde + NADH + H+ (R01773, EC 1.1.1.3). Catalysed by homoserine dehydrogenase: BWR18_09630. Alternatively: L-Homoserine + NADP+ <=> L-Aspartate 4-semialdehyde + NADPH + H+ (R01775, EC 1.1.1.3). Catalysed by homoserine dehydrogenase: BWR18_09630.
(4) L-Homoserine <=> O-Phospho-L-homoserine. Reaction R01771. No gene is listed for this step.
(5) O-Phospho-L-homoserine <=> L-Threonine. O-Phospho-L-homoserine + H2O <=> L-Threonine + Orthophosphate (R01466, EC 4.2.3.1). Catalysed by threonine synthase: BWR18_10515.

Ornithine-ammonia cycle (module M00978, partly present):
(1) Ammonia <=> L-Glutamine. ATP + L-Glutamate + Ammonia <=> ADP + Orthophosphate + L-Glutamine (R00253, EC 6.3.1.2). Catalysed by glutamine synthetase: BWR18_02260, BWR18_04615, BWR18_04625.
(2) L-Glutamine <=> Carbamoyl phosphate. 2 ATP + L-Glutamine + HCO3- + H2O <=> 2 ADP + Orthophosphate + L-Glutamate + Carbamoyl phosphate (R00575, EC 6.3.5.5). Catalysed by carbamoyl-phosphate synthase large subunit: BWR18_02985; carbamoyl-phosphate synthase small subunit: BWR18_05025.
(3) Carbamoyl phosphate <=> L-Citrulline. Carbamoyl phosphate + L-Ornithine <=> Orthophosphate + L-Citrulline (R01398, EC 2.1.3.3). Catalysed by ornithine carbamoyltransferase: BWR18_01385.
(4) L-Citrulline <=> N-(L-Arginino)succinate. ATP + L-Citrulline + L-Aspartate <=> AMP + Diphosphate + N-(L-Arginino)succinate (R01954, EC 6.3.4.5). Catalysed by argininosuccinate synthase: BWR18_16640.
(5) N-(L-Arginino)succinate <=> L-Arginine. N-(L-Arginino)succinate <=> Fumarate + L-Arginine (R01086, EC 4.3.2.1). Catalysed by argininosuccinate lyase: BWR18_00870.
(6) L-Arginine <=> CO2 + Ammonia. Reaction R13308. No gene is listed for this step.
